EMBL GEMs Mycobacterium abscessus: Valine, leucine and isoleucine degradation
Organism: Mycobacterium abscessus
5 reactions and 2 genes.
The model file names no subsystems; reactions are grouped by the subsystem or pathway that their identifiers have in BiGG, VMH, KEGG or MetaCyc, so a group may be only a fragment of its pathway.

1. 3-hydroxyacyl-CoA dehydratase (3-hydroxyisobutyryl-CoA) (mitochondria) (ECOAH12), EC 4.2.1.17
   H2O + 2-Methylprop-2-enoyl-CoA -> (S)-3-Hydroxyisobutyryl-CoA  (cytosol)

2. 2 Methylprop 2 enoyl CoA  2 Methylbut 2 enoyl CoA (ECOAH9ir), EC 4.2.1.17
   H2O + Trans-2-Methylbut-2-enoyl-CoA <-> (S)-3-Hydroxy-2-methylbutyryl-CoA  (cytosol)
   Genes: YP_001701584.1

3. 3 hydroxyacyl CoA dehydrogenase  2 Methylacetoacetyl CoA (HACD9), EC 1.1.1.35
   NAD+ + (S)-3-Hydroxy-2-methylbutyryl-CoA <-> H+ + NADH + 2-Methyl-3-acetoacetyl-CoA  (cytosol)

4. 2-Methylacetyl-CoA thiolase (MACCOAT), EC 2.3.1.9
   CoA + 2-Methyl-3-acetoacetyl-CoA -> Acetyl-CoA + Propanoyl-CoA  (cytosol)
   Genes: YP_001701934.1

5. 2-oxoisovalerate dehydrogenase (acylating; 3-methyl-2-oxopentanoate) (OIVD3), EC 1.2.1.25
   (S)-3-Methyl-2-oxopentanoate + CoA + NAD+ -> CO2 + NADH + 2-Methylbutanoyl-CoA  (cytosol)

Genes: YP_001701584.1, YP_001701934.1